# Cardiolipin Biosynthesis CL(18:3(6Z,9Z,12Z)/20:4(5Z,8Z,11Z,14Z)/20:4(8Z,11Z,14Z,17Z)/20:4(8Z,11Z,14Z,17Z)) (SMP0086503, PW087522)

Organism: Caenorhabditis elegans
Category: Metabolite Pathway / Metabolic

## Steps
1. NADH + Dihydroxyacetone phosphate + Hydrogen Ion => NAD + Glycerol 3-phosphate; catalyst: Glycerol-3-phosphate dehydrogenase [NAD(+)], cytoplasmic (gpdh-2)
2. gamma-Linolenoyl-CoA + Glycerol 3-phosphate => Coenzyme A + LPA(18:3(6Z,9Z,12Z)/0:0); catalyst: Probable glycerol-3-phosphate acyltransferase, mitochondrial (acl-6)
3. Arachidonyl-CoA + LPA(18:3(6Z,9Z,12Z)/0:0) => Coenzyme A + PA(18:3(6Z,9Z,12Z)/20:4(5Z,8Z,11Z,14Z)); catalyst: Putative 1-acyl-sn-glycerol-3-phosphate acyltransferase acl-1 (acl-1)
4. Transport: PA(18:3(6Z,9Z,12Z)/20:4(5Z,8Z,11Z,14Z)) [Mitochondrial Outer Membrane] => PA(18:3(6Z,9Z,12Z)/20:4(5Z,8Z,11Z,14Z)) [Mitochondrial Inner Membrane]
5. Cytidine triphosphate + PA(18:3(6Z,9Z,12Z)/20:4(5Z,8Z,11Z,14Z)) => CDP-DG(18:3(6Z,9Z,12Z)/20:4(5Z,8Z,11Z,14Z)) + Pyrophosphate; catalyst: Phosphatidate cytidylyltransferase (cdgs-1); EC 2.7.7.41
6. CDP-DG(18:3(6Z,9Z,12Z)/20:4(5Z,8Z,11Z,14Z)) + Glycerol 3-phosphate => Cytidine monophosphate + PGP(18:3(6Z,9Z,12Z)/20:4(5Z,8Z,11Z,14Z)); catalyst: CDP-diacylglycerol--glycerol-3-phosphate 3-phosphatidyltransferase (pgs-1); EC 2.7.8.5
7. Water + PGP(18:3(6Z,9Z,12Z)/20:4(5Z,8Z,11Z,14Z)) => PG(18:3(6Z,9Z,12Z)/20:4(5Z,8Z,11Z,14Z)) + Phosphate; catalyst: Uncharacterized protein (F13D11.3)
8. PG(18:3(6Z,9Z,12Z)/20:4(5Z,8Z,11Z,14Z)) + CDP-DG(20:4(8Z,11Z,14Z,17Z)/20:4(8Z,11Z,14Z,17Z)) => Cytidine monophosphate + CL(18:3(6Z,9Z,12Z)/20:4(5Z,8Z,11Z,14Z)/20:4(8Z,11Z,14Z,17Z)/20:4(8Z,11Z,14Z,17Z)); catalyst: Probable cardiolipin synthase (CMP-forming) (crls-1)

## Linked pathways
Glycolysis via Dihydroxyacetone phosphate

## Proteins
Probable glycerol-3-phosphate dehydrogenase 2 (gpdh-2, P34517); Probable cardiolipin synthase (CMP-forming) (crls-1, O01916); Uncharacterized protein (F13D11.3, Q19388); CDP-diacylglycerol--glycerol-3-phosphate 3-phosphatidyltransferase (pgs-1, Q9BL79); Phosphatidate cytidylyltransferase (cdgs-1, P53439); Putative 1-acyl-sn-glycerol-3-phosphate acyltransferase acl-1 (acl-1, Q93841); Probable glycerol-3-phosphate acyltransferase, mitochondrial (acl-6, Q22949)

## Metabolites
Arachidonyl-CoA; CDP-DG(18:3(6Z,9Z,12Z)/20:4(5Z,8Z,11Z,14Z)); CDP-DG(20:4(8Z,11Z,14Z,17Z)/20:4(8Z,11Z,14Z,17Z)); CL(18:3(6Z,9Z,12Z)/20:4(5Z,8Z,11Z,14Z)/20:4(8Z,11Z,14Z,17Z)/20:4(8Z,11Z,14Z,17Z)); Coenzyme A; Cytidine monophosphate; Cytidine triphosphate; Dihydroxyacetone phosphate; Glycerol 3-phosphate; Hydrogen Ion; LPA(18:3(6Z,9Z,12Z)/0:0); NAD; NADH; PA(18:3(6Z,9Z,12Z)/20:4(5Z,8Z,11Z,14Z)); PG(18:3(6Z,9Z,12Z)/20:4(5Z,8Z,11Z,14Z)); PGP(18:3(6Z,9Z,12Z)/20:4(5Z,8Z,11Z,14Z)); Phosphate; Pyrophosphate; Water; gamma-Linolenoyl-CoA

## Description
Cardiolipin (CL) is an important component of the inner mitochondrial membrane where it constitutes about 20% of the total lipid composition. It is essential for the optimal function of numerous enzymes that are involved in mitochondrial energy metabolism (Wikipedia). Cardiolipin biosynthesis occurs mainly in the mitochondria, but there also exists an alternative synthesis route for CDP-diacylglycerol that takes place in the endoplasmic reticulum. This second route may supplement this pathway. All membrane-localized enzymes are coloured dark green in the image. First, dihydroxyacetone phosphate (or glycerone phosphate) from glycolysis is used by the cytosolic enzyme glycerol-3-phosphate dehydrogenase [NAD(+)] to synthesize sn-glycerol 3-phosphate. Second, the mitochondrial outer membrane enzyme glycerol-3-phosphate acyltransferase esterifies an acyl-group to the sn-1 position of sn-glycerol 3-phosphate to form 1-acyl-sn-glycerol 3-phosphate (lysophosphatidic acid or LPA). Third, the enzyme 1-acyl-sn-glycerol-3-phosphate acyltransferase converts LPA into phosphatidic acid (PA or 1,2-diacyl-sn-glycerol 3-phosphate) by esterifying an acyl-group to the sn-2 position of the glycerol backbone. PA is then transferred to the inner mitochondrial membrane to continue cardiolipin synthesis. Fourth, magnesium-dependent phosphatidate cytidylyltransferase catalyzes the conversion of PA into CDP-diacylglycerol. Fifth, CDP-diacylglycerol--glycerol-3-phosphate 3-phosphatidyltransferase synthesizes phosphatidylglycerophosphate (PGP). Sixth, phosphatidylglycerophosphatase and protein-tyrosine phosphatase dephosphorylates PGP to form phosphatidylglycerol (PG). Last, cardiolipin synthase catalyzes the synthesis of cardiolipin by transferring a phosphatidyl group from a second CDP-diacylglycerol to PG.

## References
PMID 22409430, PMID 28978773, PMID 26121959, PMID 7906398, PMID 9851916, PMID 24449268